Transport in Parabacteroides merdae ATCC 43184
Subsystem of Parabacteroides merdae ATCC 43184 (cgj-tang/MAMBO_MCMC_run), a genome-scale metabolic model of Parabacteroides merdae ATCC 43184. It holds 46 reactions and 34 genes.
The model file names no subsystems; reactions are grouped by the subsystem or pathway that their identifiers have in BiGG, VMH, KEGG or MetaCyc, so a group may be only a fragment of its pathway.

1. Adenosylcobalamin transport via ABC system
   Adenosylcobalamin [extracellular] + ATP [cytosol] + H2O [cytosol] → Adenosylcobalamin [cytosol] + ADP [cytosol] + H+ [cytosol] + phosphate [cytosol]
   Genes: (0000000.0.peg.1650 and 0000000.0.peg.2555 and 0000000.0.peg.2556 and 0000000.0.peg.45) or (0000000.0.peg.1650 and 0000000.0.peg.45) or (0000000.0.peg.2555 and 0000000.0.peg.2556)

2. L-arabinose transport via ABC system, EC 3.6.3.17
   L-arabinose [extracellular] + ATP [cytosol] + H2O [cytosol] → ADP [cytosol] + L-arabinose [cytosol] + H+ [cytosol] + phosphate [cytosol]

3. arsenobetaine transport in via ABC system
   Arsenobetaine [extracellular] + ATP [cytosol] + H2O [cytosol] → ADP [cytosol] + Arsenobetaine [cytosol] + H+ [cytosol] + phosphate [cytosol]
   Genes: 0000000.0.peg.1204 and 0000000.0.peg.1205 and 0000000.0.peg.1206

4. L-asparagine reversible transport via proton symport
   L-asparagine [extracellular] + H+ [extracellular] ⇌ L-asparagine [cytosol] + H+ [cytosol]

5. Cob(II)alamin transport via ABC system
   ATP [cytosol] + Cob(II)alamin [extracellular] + H2O [cytosol] → ADP [cytosol] + Cob(II)alamin [cytosol] + H+ [cytosol] + phosphate [cytosol]
   Genes: (0000000.0.peg.1650 and 0000000.0.peg.2555 and 0000000.0.peg.2556 and 0000000.0.peg.45) or (0000000.0.peg.1650 and 0000000.0.peg.45) or (0000000.0.peg.2555 and 0000000.0.peg.2556)

6. cadmium transport out via ABC system, EC 3.6.3.3, 3.6.3.46
   ATP [cytosol] + Cadmium [cytosol] + H2O [cytosol] → ADP [cytosol] + Cadmium [extracellular] + H+ [cytosol] + phosphate [cytosol]
   Genes: 0000000.0.peg.182 or 0000000.0.peg.1975

7. cobalt transport in/out via permease (no H+)
   Co2+ [cytosol] ⇌ Co2+ [extracellular]
   Genes: 0000000.0.peg.2457

8. chromate transport out via proton antiport
   chromate [cytosol] + H+ [extracellular] ⇌ chromate [extracellular] + H+ [cytosol]
   Genes: 0000000.0.peg.920 and 0000000.0.peg.921

9. cytosine transport in via proton symport
   cytosine [extracellular] + H+ [extracellular] → cytosine [cytosol] + H+ [cytosol]

10. Crotono-betaine ABC transport
   ATP [cytosol] + crotonobetaine [extracellular] + H2O [cytosol] → ADP [cytosol] + crotonobetaine [cytosol] + H+ [cytosol] + phosphate [cytosol]
   Genes: 0000000.0.peg.1204 and 0000000.0.peg.1205 and 0000000.0.peg.1206

11. iron (II) transport via ABC system
   ATP [cytosol] + Fe2+ [extracellular] + H2O [cytosol] → ADP [cytosol] + Fe2+ [cytosol] + H+ [cytosol] + phosphate [cytosol]
   Genes: 0000000.0.peg.1311

12. iron (III) transport via ABC system, EC 3.6.3.30
   ATP [cytosol] + Fe3+ [extracellular] + H2O [cytosol] → ADP [cytosol] + Fe3+ [cytosol] + H+ [cytosol] + phosphate [cytosol]

13. galacturonate transport in via proton symport
   D-Galacturonate [cytosol] + H+ [cytosol] ⇌ D-Galacturonate [extracellular] + H+ [extracellular]
   Genes: 0000000.0.peg.1001 or 0000000.0.peg.360

14. D-galactose transport via ABC system, EC 3.6.3.17
   ATP [cytosol] + D-Galactose [extracellular] + H2O [cytosol] → ADP [cytosol] + D-Galactose [cytosol] + H+ [cytosol] + phosphate [cytosol]

15. gbbtn[c] ABC transport
   ATP [cytosol] + gamma-butyrobetaine [extracellular] + H2O [cytosol] → ADP [cytosol] + gamma-butyrobetaine [cytosol] + H+ [cytosol] + phosphate [cytosol]
   Genes: 0000000.0.peg.1204 and 0000000.0.peg.1205 and 0000000.0.peg.1206

16. glucuronate transport in via proton symport
   D-glucuronate [extracellular] + H+ [extracellular] ⇌ D-glucuronate [cytosol] + H+ [cytosol]
   Genes: 0000000.0.peg.1001 or 0000000.0.peg.360

17. D-glucose transport via ABC system, EC 3.6.3.17
   ATP [cytosol] + D-glucose [extracellular] + H2O [cytosol] → ADP [cytosol] + D-glucose [cytosol] + H+ [cytosol] + phosphate [cytosol]

18. Glycine betaine transport via ABC system
   ATP [cytosol] + glycine betaine [extracellular] + H2O [cytosol] → ADP [cytosol] + glycine betaine [cytosol] + H+ [cytosol] + phosphate [cytosol]
   Genes: 0000000.0.peg.1204 and 0000000.0.peg.1205 and 0000000.0.peg.1206

19. hydrogen transport
   Hydrogen [cytosol] ⇌ Hydrogen [extracellular]

20. Heme transport via ABC system, EC 3.6.3.41
   ATP [cytosol] + H2O [cytosol] + Protoheme [extracellular] → ADP [cytosol] + H+ [cytosol] + Protoheme [cytosol] + phosphate [cytosol]

21. inosine transport in via proton symport, reversible
   H+ [extracellular] + Inosine [extracellular] ⇌ H+ [cytosol] + Inosine [cytosol]
   Genes: 0000000.0.peg.2863

22. lactose transport via ABC system (import)
   ATP [cytosol] + H2O [cytosol] + Lactose [extracellular] → ADP [cytosol] + H+ [cytosol] + Lactose [cytosol] + phosphate [cytosol]

23. L-leucine reversible transport via proton symport
   H+ [extracellular] + L-leucine [extracellular] ⇌ H+ [cytosol] + L-leucine [cytosol]

24. L-lysine transport out via proton antiport reversible
   H+ [extracellular] + L-lysinium(1+) [cytosol] ⇌ H+ [cytosol] + L-lysinium(1+) [extracellular]
   Genes: 0000000.0.peg.427

25. maltose transport via ABC system, EC 3.6.3.19
   ATP [cytosol] + H2O [cytosol] + Maltose [extracellular] → ADP [cytosol] + H+ [cytosol] + Maltose [cytosol] + phosphate [cytosol]

26. mannotriose transport via ABC transporter
   ATP [cytosol] + H2O [cytosol] + mannotriose (beta-1,4) [extracellular] → ADP [cytosol] + H+ [cytosol] + mannotriose (beta-1,4) [cytosol] + phosphate [cytosol]

27. mannose transport via ABC transporter
   ATP [cytosol] + H2O [cytosol] + D-Mannose [extracellular] → ADP [cytosol] + H+ [cytosol] + D-Mannose [cytosol] + phosphate [cytosol]

28. melibiose transport via ABC system (import)
   ATP [cytosol] + H2O [cytosol] + Melibiose [extracellular] → ADP [cytosol] + H+ [cytosol] + Melibiose [cytosol] + phosphate [cytosol]

29. manganese transport in via proton symport
   H+ [extracellular] + Mn2+ [extracellular] → H+ [cytosol] + Mn2+ [cytosol]
   Genes: 0000000.0.peg.2360

30. phosphate transport via ABC system, EC 3.6.3.27
   ATP [cytosol] + H2O [cytosol] + phosphate [extracellular] → ADP [cytosol] + H+ [cytosol] + 2 phosphate [cytosol]
   Genes: 0000000.0.peg.435 and 0000000.0.peg.604 and 0000000.0.peg.605 and 0000000.0.peg.606

31. Putrescine-ABC transport, EC 3.6.3.31
   ATP [cytosol] + H2O [cytosol] + Putrescine [extracellular] → ADP [cytosol] + H+ [cytosol] + phosphate [cytosol] + Putrescine [cytosol]
   Genes: 0000000.0.peg.2414 and 0000000.0.peg.2415 and 0000000.0.peg.2416 and 0000000.0.peg.2417

32. salicin transport via PEP:Pyr PTS
   Phosphoenolpyruvate [cytosol] + Salicin [extracellular] → pyruvate [cytosol] + Salicin 6-phosphate [cytosol]

33. L-serine reversible transport via proton symport
   H+ [extracellular] + L-serine [extracellular] ⇌ H+ [cytosol] + L-serine [cytosol]

34. sulfate transport in via proton symport
   H+ [extracellular] + sulfate [extracellular] ⇌ H+ [cytosol] + sulfate [cytosol]
   Genes: 0000000.0.peg.2623

35. spermidine transport via ABC system, EC 3.6.3.31
   ATP [cytosol] + H2O [cytosol] + Spermidine [extracellular] → ADP [cytosol] + H+ [cytosol] + phosphate [cytosol] + Spermidine [cytosol]
   Genes: 0000000.0.peg.2414 and 0000000.0.peg.2415 and 0000000.0.peg.2416 and 0000000.0.peg.2417

36. taurine transport via ABC system, EC 3.6.3.36
   ATP [cytosol] + H2O [cytosol] + Taurine [extracellular] → ADP [cytosol] + H+ [cytosol] + phosphate [cytosol] + Taurine [cytosol]
   Genes: 0000000.0.peg.1874

37. L-threonine reversible transport via proton symport
   H+ [extracellular] + L-threonine [extracellular] ⇌ H+ [cytosol] + L-threonine [cytosol]

38. trehalose  transport via ABC system
   ATP [cytosol] + H2O [cytosol] + Trehalose [extracellular] → ADP [cytosol] + H+ [cytosol] + phosphate [cytosol] + Trehalose [cytosol]

39. uracil transport in via proton symport
   H+ [extracellular] + uracil [extracellular] → H+ [cytosol] + uracil [cytosol]
   Genes: 0000000.0.peg.2413

40. L-valine reversible transport via proton symport
   H+ [extracellular] + L-valine [extracellular] ⇌ H+ [cytosol] + L-valine [cytosol]

41. xanthine transport in via proton symport
   H+ [extracellular] + Xanthine [extracellular] → H+ [cytosol] + Xanthine [cytosol]
   Genes: 0000000.0.peg.3291

42. zinc transport via ABC system, EC 3.6.3.5
   ATP [cytosol] + H2O [cytosol] + Zinc [extracellular] → ADP [cytosol] + H+ [cytosol] + phosphate [cytosol] + Zinc [cytosol]
   Genes: 0000000.0.peg.167 and 0000000.0.peg.2703 and 0000000.0.peg.2704

43. Copper transport via ABC system, EC 3.6.3.4
   ATP [cytosol] + Cu2+ [extracellular] + H2O [cytosol] → ADP [cytosol] + Cu2+ [cytosol] + H+ [cytosol] + phosphate [cytosol]
   Genes: 0000000.0.peg.182 or 0000000.0.peg.1975

44. Copper export via ATPase, EC 3.6.3, 3.6.3.4
   ATP [cytosol] + Cu2+ [cytosol] + H2O [cytosol] → ADP [cytosol] + Cu2+ [extracellular] + H+ [cytosol] + phosphate [cytosol]
   Genes: 0000000.0.peg.182 or 0000000.0.peg.1975

45. magnesium transport via ABC system, EC 3.6.3.2
   ATP [cytosol] + H2O [cytosol] + magnesium [extracellular] → ADP [cytosol] + H+ [cytosol] + magnesium [cytosol] + phosphate [cytosol]

46. magnesium transport in/out via permease (no H+)
   magnesium [cytosol] ⇌ magnesium [extracellular]
   Genes: 0000000.0.peg.2457 or 0000000.0.peg.542

Genes: 0000000.0.peg.1650, 0000000.0.peg.2555, 0000000.0.peg.2556, 0000000.0.peg.45, 0000000.0.peg.1204, 0000000.0.peg.1205, 0000000.0.peg.1206, 0000000.0.peg.182, 0000000.0.peg.1975, 0000000.0.peg.2457, 0000000.0.peg.920, 0000000.0.peg.921, 0000000.0.peg.1311, 0000000.0.peg.1001, 0000000.0.peg.360, 0000000.0.peg.2863, 0000000.0.peg.427, 0000000.0.peg.542, 0000000.0.peg.2360, 0000000.0.peg.435, 0000000.0.peg.604, 0000000.0.peg.605, 0000000.0.peg.606, 0000000.0.peg.2414, 0000000.0.peg.2415, 0000000.0.peg.2416, 0000000.0.peg.2417, 0000000.0.peg.2623, 0000000.0.peg.1874, 0000000.0.peg.2413, 0000000.0.peg.3291, 0000000.0.peg.167, 0000000.0.peg.2703, 0000000.0.peg.2704